Gut microbiome atlas model msp_0671: Arginine and proline metabolism
Organism: Turicibacter sanguinis 1 (metagenomic species pangenome msp_0671)
21 reactions.
The model file names no subsystems; reactions are grouped by the subsystem or pathway that their identifiers have in BiGG, VMH, KEGG or MetaCyc, so a group may be only a fragment of its pathway.

1. L-Glutamate 5-semialdehyde:NAD+ oxidoreductase, EC 1.5.1.12
   H2O + NAD + L-Glutamate5-semialdehyde → NADH + L-Glutamate + 2 H+  (cytosol)

2. putrescine:2-oxoglutarate aminotransferase, EC 2.6.1.29, 2.6.1.82
   2-Oxoglutarate + Putrescine ⇌ L-Glutamate + 4-Aminobutanal  (cytosol)

3. 4-Aminobutyraldehyde:NAD+ oxidoreductase, EC 1.2.1.3
   H2O + NADP + 4-Aminobutanal → NADPH + 2 H+ + GABA  (cytosol)

4. L-Histidine:4-aminobutanoate ligase (AMP-forming), EC 6.3.2.11
   ATP + L-Histidine + GABA → PPi + AMP + Homocarnosine  (cytosol)

5. 4-aminobutanal:NAD+ 1-oxidoreductase, EC 1.2.1.19, 1.2.1.3
   H2O + NAD + 4-Aminobutanal → NADH + 2 H+ + GABA  (cytosol)

6. L-Arginine carboxy-lyase, EC 4.1.1.19
   L-Arginine + H+ → CO2 + Agmatine  (cytosol)

7. Agmatine amidinohydrolase, EC 3.5.3.11
   H2O + Agmatine → Urea + Putrescine  (cytosol)

8. Urea:carbon-dioxide ligase (ADP-forming), EC 6.3.4.6
   ATP + Urea + H2CO3 → ADP + Phosphate + H+ + Allophanate  (cytosol)

9. Urea-1-carboxylate amidohydrolase, EC 3.5.1.54
   H2O + 3 H+ + Allophanate → 2 CO2 + 2 NH3  (cytosol)

10. Acetyl-CoA:alkane-alpha,omega-diamine N-acetyltransferase, EC 2.3.1.57
   Acetyl-CoA + Putrescine → CoA + H+ + N-Acetylputrescine  (cytosol)

11. Agmatine iminohydrolase, EC 3.5.3.12
   H2O + Agmatine → NH3 + N-Carbamoylputrescine  (cytosol)

12. L-Proline:NAD+ 5-oxidoreductase, EC 1.5.1.2
   NAD + L-Proline ⇌ NADH + H+ + 1-Pyrroline-5-carboxylate  (cytosol)

13. L-Proline:NADP+ 5-oxidoreductase, EC 1.5.1.2
   NADP + L-Proline ⇌ NADPH + H+ + 1-Pyrroline-5-carboxylate  (cytosol)

14. ATP:N-acetyl-L-glutamate 5-phosphotransferase, EC 2.7.2.8
   ATP + H+ + N-Acetyl-L-glutamate ⇌ ADP + n-acetylglutamyl-phosphate  (cytosol)

15. trans-4-Hydroxy-L-proline:NAD+ 5-oxidoreductase, EC 1.5.1.2, 1.5.1.12
   NAD + trans-4-Hydroxy-L-proline ⇌ NADH + H+ + 3-Hydroxy-L-1-pyrroline-5-carboxylate  (cytosol)

16. trans-4-Hydroxy-L-proline:NADP+ 5-oxidoreductase, EC 1.5.1.2, 1.5.1.12
   NADP + trans-4-Hydroxy-L-proline ⇌ NADPH + H+ + 3-Hydroxy-L-1-pyrroline-5-carboxylate  (cytosol)

17. N4-Acetylaminobutanal:NAD+ oxidoreductase, EC 1.2.1.3
   H2O + NAD + N4-Acetylaminobutanal → NADH + 2 H+ + 4-Acetamidobutanoate  (cytosol)

18. L-erythro-4-Hydroxyglutamate:NAD+ oxidoreductase, EC 1.5.1.12, 1.5.99.8
   H2O + NAD + L-4-Hydroxyglutamatesemialdehyde → NADH + 2 H+ + 4-Hydroxy-L-glutamate  (cytosol)

19. L-1-Pyrroline-3-hydroxy-5-carboxylate:NAD+ oxidoreductase, EC 1.5.1.12
   NADH + H+ + 4-Hydroxy-L-glutamate → 2 H2O + NAD + 3-Hydroxy-L-1-pyrroline-5-carboxylate  (cytosol)

20. L-1-Pyrroline-3-hydroxy-5-carboxylate:NADP+ oxidoreductase, EC 1.5.1.12
   NADPH + H+ + 4-Hydroxy-L-glutamate → 2 H2O + NADP + 3-Hydroxy-L-1-pyrroline-5-carboxylate  (cytosol)

21. rxn05124, EC 1.4.3.-
   H2O + O2 + gamma-L-Glutamylputrescine → NH3 + H2O2 + gamma-glutamyl-gamma-butyraldehyde  (cytosol)